# Fructose and mannose metabolism - Micrococcus sp. HOU01
KEGG pathway micu00051
Organism: Micrococcus sp. HOU01 (Prokaryotes > Bacteria > Actinomycetota > Micrococcus)
Projected from a reference pathway through KEGG orthologs, so not all of it need apply to this organism.
Only part of this genome's gene assignments is listed here.
Class: Metabolism > Carbohydrate metabolism

## Reactions
- D-Fructose 6-phosphate <=> D-Mannose 6-phosphate. D-Mannose 6-phosphate <=> D-Fructose 6-phosphate (R00772, EC 5.3.1.8). Catalysed by mannose-6-phosphate isomerase: manA (SOY78_10155).
- D-Fructose 1,6-bisphosphate => D-Fructose 6-phosphate. D-Fructose 1,6-bisphosphate + H2O <=> D-Fructose 6-phosphate + Orthophosphate (R00762, EC 3.1.3.11). Catalysed by fructose-1,6-bisphosphatase II: glpX (SOY78_10160).
- D-Fructose 1,6-bisphosphate <=> D-Glyceraldehyde 3-phosphate. D-Fructose 1,6-bisphosphate <=> Glycerone phosphate + D-Glyceraldehyde 3-phosphate (R01068, EC 4.1.2.13). Catalysed by fructose-bisphosphate aldolase, class II: fbaA (SOY78_00195).
- D-Glyceraldehyde 3-phosphate <=> Glycerone phosphate (R01015, EC 5.3.1.1). Catalysed by triosephosphate isomerase (TIM): tpiA (SOY78_06905).
- D-Fructose 1-phosphate <=> Glycerone phosphate + D-Glyceraldehyde (R02568, EC 4.1.2.13). Catalysed by fructose-bisphosphate aldolase, class II: fbaA.
- D-Allose 6-phosphate <=> D-Allulose 6-phosphate (R09030, EC 5.3.1.6). Catalysed by ribose 5-phosphate isomerase B: SOY78_07710.

## Modules complete in this genome
- GDP-Man biosynthesis, Fru-6P => GDP-Man (M01000)
